One subsystem of SRR9220042.asm1 (Gibbons-Lab/2021_microbiome_course_data), a genome-scale metabolic model of an organism or community that the file does not name: 32 reactions and 30 genes.
The model file names no subsystems; reactions are grouped by the subsystem or pathway that their identifiers have in BiGG, VMH, KEGG or MetaCyc, so a group may be only a fragment of its pathway.

- 1,2-Dihydroxy-5-(methylthio)pent-1-en-3-one + O2 -> 4-Methylthio-2-oxobutanoate + Formate + H+ in the cytosol. Acireductone dioxygenase (EC 1.13.11.54), no gene assigned.
- 4-Methylthio-2-oxobutanoate + L-Glutamate <-> 2-Oxoglutarate + H+ + L-Methionine in the cytosol. Methionine transaminase (EC 2.6.1.5, 2.6.1.57), encoded by k141_133_27 or k141_62_19.
- ATP + H2O + L-Methionine -> S-Adenosyl-L-methionine + Phosphate + Diphosphate in the cytosol. Methionine adenosyltransferase (EC 2.5.1.6), encoded by k141_10_31 or k141_138_21 or (k141_131_52 and k141_138_21).
- S-Adenosyl-L-methionine + Cytosine <-> 5-Methylcytosine + S-Adenosyl-L-homocysteine + H+ in the cytosol. Cytosine 5 methyltransferase (EC 2.1.1.37), encoded by k141_65_14.
- S-Adenosyl-L-homocysteine + H2O -> Adenine + S-Ribosyl-L-homocysteine in the cytosol. S-adenosylhomocysteine nucleosidase (EC 3.2.2.9), encoded by k141_31_26 or k141_31_27.
- S-Ribosyl-L-homocysteine -> 4,5-dihydroxy-2,3-pentanedione + L-Homocysteine in the cytosol. S-ribosylhomocysteine cleavage enzyme (EC 4.4.1.21), encoded by k141_141_31.
- ATP + 4,5-dihydroxy-2,3-pentanedione -> ADP + (4S)-4-hydroxy-5-phosphonooxypentane-2,3-dione + H+ in the cytosol. Autoinducer-2 kinase, encoded by k141_118_14.
- (4S)-4-hydroxy-5-phosphonooxypentane-2,3-dione -> 3-hydroxy-5-phosphonooxypentane-2,4-dione in the cytosol. Phospho-AI-2 isomerase, encoded by k141_295_10.
- CoA + 3-hydroxy-5-phosphonooxypentane-2,4-dione -> Acetyl-CoA + Dihydroxyacetone phosphate in the cytosol. 3-hydroxy-2,4-pentadione 5-phosphate thiolase, encoded by k141_295_9.
- Acetyl-CoA + L-Homoserine -> O Acetyl L homoserine + CoA in the cytosol. Homoserine O trans acetylase (EC 2.3.1.31), encoded by k141_121_20 or k141_87_15.
- O Acetyl L homoserine + Methanethiol -> Acetate + H+ + L-Methionine in the cytosol. O acetylhomoserine  thiol  lyase (EC 2.5.1.49), encoded by k141_296_12.
- O Acetyl L homoserine + L-Cysteine <-> Acetate + L-Cystathionine + H+ in the cytosol. Metb1 (rev) (EC 2.5.1.48), encoded by k141_0_43 or k141_61_30.
- L-Cystathionine + H2O -> 2-Oxobutanoate + L-Cysteine + Ammonium in the cytosol. Cystathionine g lyase (EC 4.4.1.1), encoded by k141_0_43 or k141_121_20.
- L-Cysteine + O-Succinyl-L-homoserine -> L-Cystathionine + H+ + Succinate in the cytosol. O-succinylhomoserine lyase (L-cysteine) (EC 2.5.1.48), encoded by k141_0_43 or k141_61_30.
- L-Cystathionine + H2O -> L-Homocysteine + Ammonium + Pyruvate in the cytosol. Cystathionine b-lyase (EC 4.4.1.8), encoded by k141_0_43 or k141_121_20 or k141_304_60 or k141_61_30 or k141_78_75.
- S-Adenosyl-L-homocysteine + H2O <-> Adenosine + L-Homocysteine in the cytosol. Adenosylhomocysteinase (EC 3.3.1.1), encoded by k141_31_26.
- L-Homocysteine + L-Serine -> L-Cystathionine + H2O in the cytosol. Cystathionine beta synthase (EC 4.2.1.22), encoded by k141_296_12.
- S-Adenosyl-L-methionine + L-Homocysteine -> S-Adenosyl-L-homocysteine + H+ + L-Methionine in the cytosol. Homocysteine S-methyltransferase (EC 2.1.1.10), encoded by k141_189_75 or k141_87_10.
- H2O + L-Methionine -> 2-Oxobutanoate + Methanethiol + Ammonium in the cytosol. Methionine g lyase (EC 4.4.1.11), encoded by k141_0_43 or k141_61_30.
- L-Homocysteine + 5 Methyltetrahydropteroyltri L glutamate C25H36N8O12 <-> Tetrahydropteroyltri L glutamate C24H34N8O12 + L-Methionine in the cytosol. MS_1, encoded by k141_40_32.
- L-Homocysteine + S-Methyl-L-methionine -> H+ + 2 L-Methionine in the cytosol. Homocysteine Methyltransferase (EC 2.1.1.10), no gene assigned.
- 5-Methyltetrahydrofolate + L-Homocysteine -> H+ + L-Methionine + 5,6,7,8-Tetrahydrofolate in the cytosol. Methionine synthase (EC 2.1.1.13), encoded by k141_129_61 or k141_87_10 or (k141_129_61 and k141_87_10).
- L-Homocysteine + 5 Methyltetrahydropteroyltri L glutamate C25H36N8O12 -> Tetrahydropteroyltri L glutamate C24H34N8O12 + L-Methionine in the cytosol. 5 methyltetrahydropteroyltriglutamate homocysteine S methyltransferase (EC 2.1.1.14), encoded by k141_129_61.
- Hydrogen sulfide + O-Succinyl-L-homoserine <-> L-Homocysteine + Succinate + H+ in the cytosol. O succinylhomoserine lyase  H2S (EC 2.5.1.-, 2.5.1.48), encoded by k141_0_43 or k141_61_30.
- Hydrogen sulfide + O-Succinyl-L-homoserine <-> H+ + L-Homocysteine + Succinate in the cytosol. O-succinylhomoserine lyase (H2S) (EC 2.5.1.-, 2.5.1.48), encoded by k141_0_43 or k141_121_20 or k141_61_30.
- O Acetyl L homoserine + Hydrogen sulfide -> Acetate + H+ + L-Homocysteine in the cytosol. O acetylhomoserine  thiol  lyase (EC 2.5.1.49), encoded by k141_0_43 or k141_121_20.
- 4,5-dihydroxy-2,3-pentanedione -> (2R,4S)-2-methyl-2,4-dihydroxydihydrofuran-3-one in the cytosol. 4,5-dihydroxy-2,3-pentanedione cyclization (spontaneous), spontaneous (no gene).
- H2O + (2R,4S)-2-methyl-2,4-dihydroxydihydrofuran-3-one -> (2R,4S)-2-methyl-2,3,3,4-tetrahydroxytetrahydrofuran in the cytosol. (2R,4S)-2-methyl-2,3,3,4-tetrahydroxytetrahydrofuran synthesis (spontaneous), spontaneous (no gene).
- L-Homoserine + Succinyl-CoA -> CoA + O-Succinyl-L-homoserine in the cytosol. Homoserine O-succinyltransferase (EC 2.3.1.46), encoded by k141_87_15.
- H2O + O-Succinyl-L-homoserine -> 2-Oxobutanoate + H+ + Ammonium + Succinate in the cytosol. O succinylhomoserine lyase  elimination   reversible (EC 2.5.1.48, 4.2.99.9), encoded by k141_0_43 or k141_61_30.
- L-Methionine Sulfoxide + Reduced thioredoxin -> H2O + L-Methionine + Oxidized thioredoxin in the cytosol. L-methionine-S-oxide reductase (EC 1.8.4.13, 1.8.4.14), encoded by k141_273_31 or (k141_129_16 and k141_177_55) or (k141_129_16 and k141_194_138) or (k141_129_16 and k141_273_31) or (k141_177_55 and k141_40_63) or (k141_194_138 and k141_289_16) or (k141_194_138 and k141_40_63) or (k141_273_31 and k141_289_16) or (k141_273_31 and k141_40_63).
- L-methionine-R-sulfoxide + Reduced thioredoxin -> H2O + L-Methionine + Oxidized thioredoxin in the cytosol. L-methionine-R-sulfoxide reductase (EC 1.8.4.14), encoded by k141_129_16 or k141_194_86 or k141_273_31 or k141_40_63 or (k141_129_16 and k141_194_138) or (k141_129_16 and k141_194_86) or (k141_129_16 and k141_273_31) or (k141_194_138 and k141_289_16) or (k141_194_138 and k141_40_63) or (k141_194_86 and k141_40_63) or (k141_273_31 and k141_289_16) or (k141_273_31 and k141_40_63).

Genes: k141_31_26, k141_31_27, k141_296_12, k141_0_43, k141_121_20, k141_118_14, k141_133_27, k141_62_19, k141_304_60, k141_61_30, k141_78_75, k141_65_14, k141_189_75, k141_87_10, k141_87_15, k141_10_31, k141_138_21, k141_131_52, k141_129_61, k141_273_31, k141_129_16, k141_177_55, k141_194_138, k141_40_63, k141_289_16, k141_194_86, k141_40_32, k141_295_10, k141_295_9, k141_141_31

Subsystem: Methionine Metabolism